galactose degradation II in an organism or community that the file does not name
Subsystem of PlantCoreMetabolism v1.3.0 (ljs1002/Cannell-et-al-Marchantia-carbon-conversion-efficiency), a genome-scale metabolic model of an organism or community that the file does not name. It holds 3 reactions.

1. GLUC1PURIDYLTRANS-RXN:UTP--glucose-1-phosphate uridylyltransferase, EC 2.7.7.9
   GLC-1-P + 0.5 aUTP + 0.5 UTP <-> 0.15 H+ + 0.35 aPPI + 0.65 PPi + UDP_GLUCOSE  (cytoplasm)

2. UGD-RXN:NIL, EC 1.1.1.22
   H2O + UDP_GLUCOSE + 2 NAD -> UDP-GLUCURONATE + 2 NADH + 2 H+  (cytoplasm)

3. SUCROSE-SYNTHASE-RXN:Sucrose synthase, EC 2.4.1.13
   Sucrose + 0.5 aUDP + 0.5 UDP -> 0.5 H+ + UDP_GLUCOSE + FRU  (cytoplasm)